A KEGG organism pathway
Organism: Buchnera aphidicola APS (Acyrthosiphon pisum) (Prokaryotes > Bacteria > Enterobacteria > Buchnera)
Genes are placed on KEGG's reference pathway by orthology. The organism may not use every step.

Reaction sequence 1:
1) 5-Phospho-alpha-D-ribose 1-diphosphate <=> 1-(5-Phospho-D-ribosyl)-ATP. 1-(5-Phospho-D-ribosyl)-ATP + Diphosphate <=> ATP + 5-Phospho-alpha-D-ribose 1-diphosphate (R01071, EC 2.4.2.17). Catalysed by ATP phosphoribosyltransferase: hisG (BU099).
2) 1-(5-Phospho-D-ribosyl)-ATP => Phosphoribosyl-AMP. 1-(5-Phospho-D-ribosyl)-ATP + H2O <=> Phosphoribosyl-AMP + Diphosphate (R04035, EC 3.6.1.31). Catalysed by phosphoribosyl-AMP cyclohydrolase / phosphoribosyl-ATP pyrophosphohydrolase: hisI (BU106).
3) Phosphoribosyl-AMP => 5-(5-Phospho-D-ribosylaminoformimino)-1-(5-phosphoribosyl)-imidazole-4-carboxamide. Phosphoribosyl-AMP + H2O <=> 5-(5-Phospho-D-ribosylaminoformimino)-1-(5-phosphoribosyl)-imidazole-4-carboxamide (R04037, EC 3.5.4.19). Catalysed by phosphoribosyl-AMP cyclohydrolase / phosphoribosyl-ATP pyrophosphohydrolase: hisI.
4) 5-(5-Phospho-D-ribosylaminoformimino)-1-(5-phosphoribosyl)-imidazole-4-carboxamide <=> N-(5'-Phospho-D-1'-ribulosylformimino)-5-amino-1-(5''-phospho-D-ribosyl)-4-imidazolecarboxamide (R04640, EC 5.3.1.16). Catalysed by phosphoribosylformimino-5-aminoimidazole carboxamide ribotide isomerase: hisA (BU104).
5) N-(5'-Phospho-D-1'-ribulosylformimino)-5-amino-1-(5''-phospho-D-ribosyl)-4-imidazolecarboxamide => D-erythro-1-(Imidazol-4-yl)glycerol 3-phosphate. N-(5'-Phospho-D-1'-ribulosylformimino)-5-amino-1-(5''-phospho-D-ribosyl)-4-imidazolecarboxamide + L-Glutamine <=> D-erythro-1-(Imidazol-4-yl)glycerol 3-phosphate + 1-(5'-Phosphoribosyl)-5-amino-4-imidazolecarboxamide + L-Glutamate (R04558, EC 4.3.2.10). Catalysed by imidazole glycerol-phosphate synthase subunit HisF: hisF (BU105); imidazole glycerol-phosphate synthase subunit HisH: hisH (BU103).
6) D-erythro-1-(Imidazol-4-yl)glycerol 3-phosphate => 3-(Imidazol-4-yl)-2-oxopropyl phosphate. D-erythro-1-(Imidazol-4-yl)glycerol 3-phosphate <=> 3-(Imidazol-4-yl)-2-oxopropyl phosphate + H2O (R03457, EC 4.2.1.19). Catalysed by imidazoleglycerol-phosphate dehydratase / histidinol-phosphatase: hisB (BU102).
7) 3-(Imidazol-4-yl)-2-oxopropyl phosphate <=> L-Histidinol phosphate. L-Histidinol phosphate + 2-Oxoglutarate <=> 3-(Imidazol-4-yl)-2-oxopropyl phosphate + L-Glutamate (R03243, EC 2.6.1.9). Catalysed by histidinol-phosphate aminotransferase: hisC (BU101).
8) L-Histidinol phosphate => L-Histidinol. L-Histidinol phosphate + H2O <=> L-Histidinol + Orthophosphate (R03013, EC 3.1.3.15). Catalysed by imidazoleglycerol-phosphate dehydratase / histidinol-phosphatase: hisB.
9) L-Histidinol => L-Histidinal. L-Histidinol + NAD+ <=> L-Histidinal + NADH + H+ (R03012, EC 1.1.1.23). Catalysed by histidinol dehydrogenase: hisD (BU100).
10) L-Histidinal => L-Histidine. L-Histidinal + H2O + NAD+ <=> L-Histidine + NADH + H+ (R01163, EC 1.1.1.23). Catalysed by histidinol dehydrogenase: hisD.

This pathway is Histidine metabolism - Buchnera aphidicola APS (Acyrthosiphon pisum).
KEGG pathway buc00340
Class: Metabolism > Amino acid metabolism

Modules complete in this genome:
  Histidine biosynthesis, PRPP => histidine (M00026)
